ECOR32_model (tsuruubi/ECORMA): genome-scale metabolic model of an organism or community that the file does not name
File ECOR32_model.xml in the GitHub repository tsuruubi/ECORMA.

The model has 2620 reactions, 1640 metabolites and 1637 genes. Metabolites by compartment: cytosol 868, periplasm 418, extracellular space 354.
The model file names no subsystems; reactions are grouped by the subsystem or pathway that their identifiers have in BiGG, VMH, KEGG or MetaCyc, so a group may be only a fragment of its pathway.

Subsystems (reactions, genes):
- Transport, Inner Membrane: 353, 322
- Reactions with no subsystem: 352, 13
- Transport, Outer Membrane Porin: 276, 16
- Alternate Carbon Metabolism: 202, 237
- Glycerophospholipid metabolism: 160, 28
- Cofactor and Prosthetic Group Biosynthesis: 152, 163
- Nucleotide Salvage Pathway: 149, 135
- Inorganic Ion Transport and Metabolism: 104, 103
- Transport: 93, 70
- Membrane Lipid Metabolism: 54, 16
- Oxidative Phosphorylation: 52, 109
- Transport, Outer Membrane: 50, 32
- Cell Envelope Biosynthesis: 47, 37
- Arginine and proline metabolism: 42, 41
- Murein Recycling: 38, 47
- Purine and Pyrimidine Biosynthesis: 27, 29
- Tyrosine, Tryptophan, and Phenylalanine Metabolism: 23, 26
- Glycolysis / Gluconeogenesis: 21, 39
- Nitrogen metabolism: 18, 25
- Valine, leucine, and isoleucine metabolism: 18, 21
- Transport, extracellular: 17, 15
- Methionine Metabolism: 17, 21
- Threonine and Lysine Metabolism: 17, 25
- Glycine and Serine Metabolism: 16, 22
- Murein Biosynthesis: 15, 20
- Citric Acid Cycle: 14, 25
- Cysteine Metabolism: 14, 32
- Pyruvate metabolism: 13, 29
- Exchange and demand reactions: 13, 0
- Histidine metabolism: 12, 10
- Pentose phosphate pathway: 12, 15
- 4 hydroxyphenylacetate catabolism: 11, 8
- ATP-driven transport: 10, 2
- Alanine and Aspartate Metabolism: 9, 15
- Alternate Carbon and Nitrogen source, Amines and Polyamines Metabolism: 8, 4
- Folate Metabolism: 8, 10
- Anaplerotic Reactions: 8, 10
- Metabolite Repair: 8, 2
- Glutamate metabolism: 7, 13
- Methylglyoxal Metabolism: 6, 12
- Lysine metabolism: 6, 5
- Aromatic Compound degradation: 6, 0
- Iron uptake and metabolism: 6, 5
- Transport, solvent extrusion: 6, 8
- Aromatic Acid Breakdown: 5, 8
- Pyrimidine catabolism: 5, 3
- Glyoxylate Metabolism: 5, 5
- Alternate Carbon and Nitrogen source, Nucleotide Metabolism: 4, 2
- Butanoate metabolism: 4, 3
- Fatty acid synthesis: 4, 3
- Starch and sucrose metabolism: 4, 3
- Alternate Carbon and Nitrogen source, D Amino acids Metabolism: 3, 1
- penicillin breakdown: 3, 5
- Fatty Acid Degradation: 3, 1
- Redox Metabolism: 3, 2
- Sulfur metabolism: 3, 1
- Phenylalanine, tyrosine and tryptophan biosynthesis: 3, 0
- Alternate Carbon source: 3, 5
- Cofactor and Prosthetic Group Metabolism: 3, 8
- Fatty Acid Metabolism: 2, 1
- Lipids: 2, 3
- PHAs Metabolism: 2, 0
- Nucleotide Metabolism: 2, 1
- Transport, ABC system: 2, 5
- Glycerolipid metabolism: 2, 3
- ROS Detoxification: 2, 4
- Cell Envelope Biosynthesis, Cellulose Metabolism: 2, 4
- Energy Metabolism: 2, 3
- Phosphate and sulfur: 2, 1
- Tyrosine metabolism: 2, 2
- Central Metabolism: 2, 1
- Channel-type facilitator: 2, 2
- Biomass and maintenance functions: 2, 3
- Phosphonate and phosphate metabolism: 2, 0
- Gluconeogenesis: 2, 0
- PEP-dependent transporter: 2, 3
- Alanine, aspartate and glutamate metabolism: 1, 0
- Benzoate degradation: 1, 2
- Riboflavin metabolism: 1, 4
- Nucleotides: 1, 0
- aminophosphonate metabolism: 1, 0
- Coenzymes and prosthetic groups: 1, 1
- Heavy Metal Tolerance: 1, 1
- Glycine, serine and threonine metabolism: 1, 1
- Pyrimidine metabolism: 1, 1
- Other Amino Acid Metabolism: 1, 3
- Sulfite metabolism: 1, 5
- Pyrimidine Biosynthesis: 1, 1
- Alternate Carbon, Ascorbate and Aldarate Metabolism: 1, 1
- Methane metabolism: 1, 3
- Membrane bioenergetics: 1, 1
- Energy Production and Conversion: 1, 1
- Lysine degradation: 1, 0
- Glyoxylate and dicarboxylate metabolism: 1, 1
- Glutathione metabolism: 1, 1
- Fatty acid elongation: 1, 2
- Alternate Carbon: 1, 0
- Cysteine and methionine metabolism: 1, 0
- Lipid Metabolism: 1, 1
- Nicotinate and nicotinamide metabolism: 1, 0
- Other: 1, 0
- Amino acids and related molecules: 1, 1
- Valine, leucine and isoleucine degradation: 1, 0
- TCA cycle: 1, 1
- Carbohydrates and related molecules: 1, 0
- NAD Metabolism: 1, 0
- Translation: 1, 1
- Raffinose Metabolism: 1, 1
- Fructose and mannose metabolism: 1, 2
- Secondary transporters: 1, 1
- superoxide radicals degradation: 1, 1
- Transport of unknown mechanism: 1, 0
- MAL transport: 1, 0
- Thiamin Biosynthesis: 1, 0
- Tryptophan metabolism: 1, 1
- Aminosugar metabolism: 1, 1
- Nucleotides and nucleic acids: 1, 0

Biomass reaction Biomass reaction: 0.000223 10-Formyltetrahydrofolate + 0.513689 L-Alanine + 0.000223 S-Adenosyl-L-methionine + 0.295792 L-Arginine + 0.241055 L-Asparagine + 0.241055 L-Aspartate + 54.1248 ATP + 0.005205 Calcium + 0.005205 Chloride + 0.000576 Coenzyme A + 0.0001 Co2+ + 0.133508 CTP + 0.000709 Copper + 0.09158 L-Cysteine + 0.026166 DATP + 0.027017 DCTP + 0.027017 DGTP + 0.026166 DTTP + 0.000223 Flavin adenine dinucleotide oxidized + 0.006715 Fe2+ + 0.007808 Iron (Fe3+) + 0.26316 L-Glutamine + 0.26316 L-Glutamate + 0.612638 Glycine + 0.215096 GTP + 48.6015 H2O + 0.094738 L-Histidine + 0.290529 L-Isoleucine + 0.195193 Potassium + 0.450531 L-Leucine + 0.343161 L-Lysine + 0.153686 L-Methionine + 0.008675 Magnesium + 0.000223 5,10-Methylenetetrahydrofolate + 0.000691 Manganese + 0.0001 Menaquinol 8 + 0.001831 Nicotinamide adenine dinucleotide + 0.000447 Nicotinamide adenine dinucleotide phosphate + 0.185265 L-Phenylalanine + 0.221055 L-Proline + 0.000223 Pyridoxal 5'-phosphate + 0.000223 Riboflavin C17H20N4O6 + 0.215792 L-Serine + 0.004338 Sulfate + 0.000223 5,6,7,8-Tetrahydrofolate + 0.000223 Thiamine diphosphate + 0.253687 L-Threonine + 0.056843 L-Tryptophan + 0.137896 L-Tyrosine + 0.1 Undecaprenyl-diphospho-N-acetylmuramoyl-(N-acetylglucosamine)-L-ala-D-glu-meso-2,6-diaminopimeloyl-D-ala-D-ala + 0.144104 UTP + 0.423162 L-Valine + 0.000341 Zinc => 53.95 ADP + 53.95 H+ + 53.9457 Phosphate + 0.773903 Diphosphate